KBase model GCF_000828975.1: Oxidative Phosphorylation
Organism: Burkholderiales bacterium GJ-E10
11 reactions and 28 genes.
The model file names no subsystems; reactions are grouped by the subsystem or pathway that their identifiers have in BiGG, VMH, KEGG or MetaCyc, so a group may be only a fragment of its pathway.

1. hydrogenase (ubiquinone-8: 2 protons) (rxn10118_c0), EC 1.18.99.1
   2 H+ [cytosol] + H2 [cytosol] + Ubiquinone-8 [cytosol] → 2 H+ [extracellular space] + Ubiquinol-8 [cytosol]
   Genes: (E1O_RS10120 and E1O_RS10125 and E1O_RS10050) or (E1O_RS04020 and E1O_RS14320 and E1O_RS04040 and E1O_RS10115 and E1O_RS04035)

2. succinate dehyrdogenase (rxn10126_c0)
   FADH2 + Ubiquinone-8 → FAD + H+ + Ubiquinol-8  (cytosol)
   Genes: (E1O_RS07895 and E1O_RS07900) or E1O_RS07910 or E1O_RS07905

3. quinone reductase (rxn08976_c0), EC 1.6.5.2, 1.6.5.3
   NADH + H+ + 2-Demethylmenaquinone 8 → NAD + 2-Demethylmenaquinol 8  (cytosol)
   Genes: E1O_RS02290 or E1O_RS07005

4. NAD(P) transhydrogenase (rxn10125_c0), EC 1.6.1.1
   NADH [cytosol] + NADP [cytosol] + 2 H+ [extracellular space] ⇌ NAD [cytosol] + NADPH [cytosol] + 2 H+ [cytosol]
   Genes: E1O_RS11530 and E1O_RS11525 and E1O_RS11520

5. Nitrate reductase (Ubiquinol-8) (rxn10120_c0), EC 1.7.99.4
   2 H+ [cytosol] + Nitrate [cytosol] + Ubiquinol-8 [cytosol] → H2O [cytosol] + 2 H+ [extracellular space] + Nitrite [cytosol] + Ubiquinone-8 [cytosol]
   Genes: E1O_RS09050 and E1O_RS09665

6. Nitrate reductase (Menaquinol-8) (rxn10121_c0)
   2 H+ [cytosol] + Nitrate [cytosol] + Menaquinol 8 [cytosol] ⇌ H2O [cytosol] + 2 H+ [extracellular space] + Nitrite [cytosol] + Menaquinone 8 [cytosol]
   Genes: E1O_RS09675 or (E1O_RS09050 and E1O_RS09665)

7. NADH dehydrogenase (menaquinone-8 & 0 protons) (rxn08971_c0), EC 1.6.5.3
   NADH + H+ + Menaquinone 8 → NAD + Menaquinol 8  (cytosol)
   Genes: E1O_RS02290 or E1O_RS07005

8. cytochrome oxidase bd (menaquinol-8: 2 protons) (rxn10806_c0)
   0.5 O2 [cytosol] + 2 H+ [cytosol] + Menaquinol 8 [cytosol] → H2O [cytosol] + 2 H+ [extracellular space] + Menaquinone 8 [cytosol]
   Genes: E1O_RS10805 or E1O_RS14800 or E1O_RS14320 or E1O_RS10810 or E1O_RS14790 or E1O_RS14325 or E1O_RS07910 or E1O_RS14785 or E1O_RS14795

9. glycerol-3-phosphate dehydrogenase (menaquinone-8) (rxn08557_c0), EC 1.1.99.5
   Glycerol-3-phosphate + Menaquinone 8 → Glycerone-phosphate + Menaquinol 8  (cytosol)
   Genes: E1O_RS13600

10. Hydrogenase (menaquinone8: 2 protons) (rxn10119_c0), EC 1.18.99.1
   2 H+ [cytosol] + H2 [cytosol] + Menaquinone 8 [cytosol] → 2 H+ [extracellular space] + Menaquinol 8 [cytosol]
   Genes: E1O_RS10120 and E1O_RS10125 and E1O_RS10050

11. Hydrogenase (Demethylmenaquinone-8: 2 protons) (rxn10117_c0), EC 1.18.99.1
   2 H+ [cytosol] + H2 [cytosol] + 2-Demethylmenaquinone 8 [cytosol] → 2 H+ [extracellular space] + 2-Demethylmenaquinol 8 [cytosol]
   Genes: E1O_RS10120 and E1O_RS10050 and E1O_RS10125